Cardiolipin Biosynthesis CL(a-15:0/a-15:0/i-24:0/25:0) (SMP0414519)

Organism: Mus musculus
Category: Metabolite Pathway / Metabolic

Description
Cardiolipin (CL) is an important component of the inner mitochondrial membrane where it constitutes about 20% of the total lipid composition. It is essential for the optimal function of numerous enzymes that are involved in mitochondrial energy metabolism (Wikipedia). Cardiolipin biosynthesis occurs mainly in the mitochondria, but there also exists an alternative synthesis route for CDP-diacylglycerol that takes place in the endoplasmic reticulum. This second route may supplement this pathway. All membrane-localized enzymes are coloured dark green in the image. First, dihydroxyacetone phosphate (or glycerone phosphate) from glycolysis is used by the cytosolic enzyme glycerol-3-phosphate dehydrogenase [NAD(+)] to synthesize sn-glycerol 3-phosphate. Second, the mitochondrial outer membrane enzyme glycerol-3-phosphate acyltransferase esterifies an acyl-group to the sn-1 position of sn-glycerol 3-phosphate to form 1-acyl-sn-glycerol 3-phosphate (lysophosphatidic acid or LPA). Third, the enzyme 1-acyl-sn-glycerol-3-phosphate acyltransferase converts LPA into phosphatidic acid (PA or 1,2-diacyl-sn-glycerol 3-phosphate) by esterifying an acyl-group to the sn-2 position of the glycerol backbone. PA is then transferred to the inner mitochondrial membrane to continue cardiolipin synthesis. Fourth, magnesium-dependent phosphatidate cytidylyltransferase catalyzes the conversion of PA into CDP-diacylglycerol. Fifth, CDP-diacylglycerol--glycerol-3-phosphate 3-phosphatidyltransferase synthesizes phosphatidylglycerophosphate (PGP). Sixth, phosphatidylglycerophosphatase and protein-tyrosine phosphatase dephosphorylates PGP to form phosphatidylglycerol (PG). Last, cardiolipin synthase catalyzes the synthesis of cardiolipin by transferring a phosphatidyl group from a second CDP-diacylglycerol to PG. It requires a divalent metal cation cofactor.

References
PMID 3027100, PMID 3755721, PMID 3015943, PMID 1721057, PMID 16682971, PMID 16141072